Fatty Acid Degradation in an organism or community that the file does not name
Subsystem of SRR9205802.asm1 (Gibbons-Lab/2021_microbiome_course_data), a genome-scale metabolic model of an organism or community that the file does not name. It holds 5 reactions and 6 genes.
The model file names no subsystems; reactions are grouped by the subsystem or pathway that their identifiers have in BiGG, VMH, KEGG or MetaCyc, so a group may be only a fragment of its pathway.

1. Acyl-CoA dehydrogenase (butanoyl-CoA), EC 1.3.1.44, 1.3.1.9, 1.3.99.2
   Crotonoyl-CoA + H+ + Nicotinamide adenine dinucleotide - reduced -> Butanoyl-CoA + Nicotinamide adenine dinucleotide  (cytosol)
   Genes: k141_33_154
   KEGG R01171; MetaNetX MNXR95305

2. Acyl-CoA dehydrogenase (hexanoyl-CoA), EC 1.3.1.44
   H+ + Trans-Hex-2-enoyl-CoA + Nicotinamide adenine dinucleotide - reduced <-> Hexanoyl-CoA (n-C6:0CoA) + Nicotinamide adenine dinucleotide  (cytosol)
   Genes: k141_33_154
   MetaNetX MNXR95308

3. Acyl-CoA dehydrogenase (octanoyl-CoA), EC 1.3.99.3
   Nicotinamide adenine dinucleotide + Octanoyl-CoA (n-C8:0CoA) <-> H+ + Nicotinamide adenine dinucleotide - reduced + Trans-Oct-2-enoyl-CoA  (cytosol)
   Genes: k141_33_154
   MetaNetX MNXR95310

4. Fatty acid  CoA ligase  tetradecanoate
   ATP + Coenzyme A + Tetradecanoate (n-C14:0) -> AMP + Diphosphate + Tetradecanoyl-CoA (n-C14:0CoA)  (cytosol)
   Genes: k141_35_153 or k141_3_173 or k141_49_32 or k141_55_494 or k141_59_28
   MetaNetX MNXR99145

5. Acyl-CoA dehydrogenase (tetradecanoyl-CoA), EC 1.3.99.3
   Nicotinamide adenine dinucleotide + Tetradecanoyl-CoA (n-C14:0CoA) <-> H+ + Nicotinamide adenine dinucleotide - reduced + Trans-Tetradec-2-enoyl-CoA  (cytosol)
   Genes: k141_33_154
   MetaNetX MNXR95315